Metabolic pathways - Flavobacterium flavipigmentatum (part 1 of 6)
KEGG pathway ffv01100
Organism: Flavobacterium flavipigmentatum (Prokaryotes > Bacteria > Bacteroidota > Flavobacterium)
Projected from a reference pathway through KEGG orthologs, so not all of it need apply to this organism.
Class: Pathway map

Fatty acid biosynthesis, elongation (module M00083, complete in this genome):
1) Acetyl-[acyl-carrier protein] + Malonyl-[acyl-carrier protein] <=> Acetoacetyl-[acp]. Acetyl-[acyl-carrier protein] + Malonyl-[acyl-carrier protein] <=> Acetoacetyl-[acp] + CO2 + Acyl-carrier protein (R04355, EC 2.3.1.179, 2.3.1.41). Catalysed by 3-oxoacyl-[acyl-carrier-protein] synthase I: LNP22_05540, LNP22_05555, LNP22_05620, LNP22_16730; 3-oxoacyl-[acyl-carrier-protein] synthase II: fabF (LNP22_05780).
2) Acetoacetyl-[acp] <=> (3R)-3-Hydroxybutanoyl-[acyl-carrier protein]. (3R)-3-Hydroxybutanoyl-[acyl-carrier protein] + NADP+ <=> Acetoacetyl-[acp] + NADPH + H+ (R04533, EC 1.1.1.100). Catalysed by 3-oxoacyl-[acyl-carrier protein] reductase: fabG (LNP22_05625), fabG (LNP22_12685), LNP22_13065, LNP22_13075.
3) (3R)-3-Hydroxybutanoyl-[acyl-carrier protein] <=> But-2-enoyl-[acyl-carrier protein]. (3R)-3-Hydroxybutanoyl-[acyl-carrier protein] <=> But-2-enoyl-[acyl-carrier protein] + H2O (R04428, EC 4.2.1.59). Catalysed by 3-hydroxyacyl-[acyl-carrier-protein] dehydratase: LNP22_05510, LNP22_16725; UDP-3-O-[3-hydroxymyristoyl] N-acetylglucosamine deacetylase / 3-hydroxyacyl-[acyl-carrier-protein] dehydratase: LNP22_12615.
4) But-2-enoyl-[acyl-carrier protein] <=> Butyryl-[acp]. Butyryl-[acp] + NAD+ <=> But-2-enoyl-[acyl-carrier protein] + NADH + H+ (R04429, EC 1.3.1.9). Catalysed by enoyl-[acyl-carrier protein] reductase / trans-2-enoyl-CoA reductase (NAD+): LNP22_12350; enoyl-[acyl-carrier protein] reductase II: LNP22_11165.
5) Butyryl-[acp] + Malonyl-[acyl-carrier protein] <=> 3-Oxohexanoyl-[acp]. Butyryl-[acp] + Malonyl-[acyl-carrier protein] <=> 3-Oxohexanoyl-[acp] + CO2 + Acyl-carrier protein (R04952, EC 2.3.1.179, 2.3.1.41). Catalysed by 3-oxoacyl-[acyl-carrier-protein] synthase I: LNP22_05540, LNP22_05555, LNP22_05620, LNP22_16730; 3-oxoacyl-[acyl-carrier-protein] synthase II: fabF.
6) 3-Oxohexanoyl-[acp] <=> (3R)-3-Hydroxyhexanoyl-[acyl-carrier protein]. (3R)-3-Hydroxyhexanoyl-[acyl-carrier protein] + NADP+ <=> 3-Oxohexanoyl-[acp] + NADPH + H+ (R04953, EC 1.1.1.100). Catalysed by 3-oxoacyl-[acyl-carrier protein] reductase: fabG, LNP22_13065, LNP22_13075.
7) (3R)-3-Hydroxyhexanoyl-[acyl-carrier protein] <=> trans-Hex-2-enoyl-[acp]. (3R)-3-Hydroxyhexanoyl-[acyl-carrier protein] <=> trans-Hex-2-enoyl-[acp] + H2O (R04954, EC 4.2.1.59). Catalysed by 3-hydroxyacyl-[acyl-carrier-protein] dehydratase: LNP22_05510, LNP22_16725; UDP-3-O-[3-hydroxymyristoyl] N-acetylglucosamine deacetylase / 3-hydroxyacyl-[acyl-carrier-protein] dehydratase: LNP22_12615.
8) trans-Hex-2-enoyl-[acp] <=> Hexanoyl-[acp]. Hexanoyl-[acp] + NAD+ <=> trans-Hex-2-enoyl-[acp] + NADH + H+ (R04955, EC 1.3.1.9). Catalysed by enoyl-[acyl-carrier protein] reductase / trans-2-enoyl-CoA reductase (NAD+): LNP22_12350; enoyl-[acyl-carrier protein] reductase II: LNP22_11165.
9) Hexanoyl-[acp] + Malonyl-[acyl-carrier protein] <=> 3-Oxooctanoyl-[acp]. Hexanoyl-[acp] + Malonyl-[acyl-carrier protein] <=> 3-Oxooctanoyl-[acp] + CO2 + Acyl-carrier protein (R04957, EC 2.3.1.179, 2.3.1.41). Catalysed by 3-oxoacyl-[acyl-carrier-protein] synthase I: LNP22_05540, LNP22_05555, LNP22_05620, LNP22_16730; 3-oxoacyl-[acyl-carrier-protein] synthase II: fabF.
10) 3-Oxooctanoyl-[acp] <=> (3R)-3-Hydroxyoctanoyl-[acyl-carrier protein]. (3R)-3-Hydroxyoctanoyl-[acyl-carrier protein] + NADP+ <=> 3-Oxooctanoyl-[acp] + NADPH + H+ (R04536, EC 1.1.1.100). Catalysed by 3-oxoacyl-[acyl-carrier protein] reductase: fabG, LNP22_13065, LNP22_13075.
11) (3R)-3-Hydroxyoctanoyl-[acyl-carrier protein] <=> trans-Oct-2-enoyl-[acp]. (3R)-3-Hydroxyoctanoyl-[acyl-carrier protein] <=> trans-Oct-2-enoyl-[acp] + H2O (R04537, EC 4.2.1.59). Catalysed by 3-hydroxyacyl-[acyl-carrier-protein] dehydratase: LNP22_05510, LNP22_16725; UDP-3-O-[3-hydroxymyristoyl] N-acetylglucosamine deacetylase / 3-hydroxyacyl-[acyl-carrier-protein] dehydratase: LNP22_12615.
12) trans-Oct-2-enoyl-[acp] <=> Octanoyl-[acp]. Octanoyl-[acp] + NAD+ <=> trans-Oct-2-enoyl-[acp] + NADH + H+ (R04958, EC 1.3.1.9). Catalysed by enoyl-[acyl-carrier protein] reductase / trans-2-enoyl-CoA reductase (NAD+): LNP22_12350; enoyl-[acyl-carrier protein] reductase II: LNP22_11165.
13) Octanoyl-[acp] + Malonyl-[acyl-carrier protein] <=> 3-Oxodecanoyl-[acp]. Octanoyl-[acp] + Malonyl-[acyl-carrier protein] <=> 3-Oxodecanoyl-[acp] + CO2 + Acyl-carrier protein (R04960, EC 2.3.1.179, 2.3.1.41). Catalysed by 3-oxoacyl-[acyl-carrier-protein] synthase I: LNP22_05540, LNP22_05555, LNP22_05620, LNP22_16730; 3-oxoacyl-[acyl-carrier-protein] synthase II: fabF.
14) 3-Oxodecanoyl-[acp] <=> (3R)-3-Hydroxydecanoyl-[acyl-carrier protein]. (3R)-3-Hydroxydecanoyl-[acyl-carrier protein] + NADP+ <=> 3-Oxodecanoyl-[acp] + NADPH (R04534, EC 1.1.1.100). Catalysed by 3-oxoacyl-[acyl-carrier protein] reductase: fabG, LNP22_13065, LNP22_13075.
15) (3R)-3-Hydroxydecanoyl-[acyl-carrier protein] <=> trans-Dec-2-enoyl-[acp]. (3R)-3-Hydroxydecanoyl-[acyl-carrier protein] <=> trans-Dec-2-enoyl-[acp] + H2O (R04535, EC 4.2.1.59). Catalysed by 3-hydroxyacyl-[acyl-carrier-protein] dehydratase: LNP22_05510, LNP22_16725; UDP-3-O-[3-hydroxymyristoyl] N-acetylglucosamine deacetylase / 3-hydroxyacyl-[acyl-carrier-protein] dehydratase: LNP22_12615.
16) trans-Dec-2-enoyl-[acp] <=> Decanoyl-[acp]. Decanoyl-[acp] + NAD+ <=> trans-Dec-2-enoyl-[acp] + NADH + H+ (R04961, EC 1.3.1.9). Catalysed by enoyl-[acyl-carrier protein] reductase / trans-2-enoyl-CoA reductase (NAD+): LNP22_12350; enoyl-[acyl-carrier protein] reductase II: LNP22_11165.
17) Decanoyl-[acp] + Malonyl-[acyl-carrier protein] <=> 3-Oxododecanoyl-[acp]. Decanoyl-[acp] + Malonyl-[acyl-carrier protein] <=> 3-Oxododecanoyl-[acp] + CO2 + Acyl-carrier protein (R04963, EC 2.3.1.179, 2.3.1.41). Catalysed by 3-oxoacyl-[acyl-carrier-protein] synthase I: LNP22_05540, LNP22_05555, LNP22_05620, LNP22_16730; 3-oxoacyl-[acyl-carrier-protein] synthase II: fabF.
18) 3-Oxododecanoyl-[acp] <=> (3R)-3-Hydroxydodecanoyl-[acyl-carrier protein]. (3R)-3-Hydroxydodecanoyl-[acyl-carrier protein] + NADP+ <=> 3-Oxododecanoyl-[acp] + NADPH + H+ (R04964, EC 1.1.1.100). Catalysed by 3-oxoacyl-[acyl-carrier protein] reductase: fabG, LNP22_13065, LNP22_13075.
19) (3R)-3-Hydroxydodecanoyl-[acyl-carrier protein] <=> trans-Dodec-2-enoyl-[acp]. (3R)-3-Hydroxydodecanoyl-[acyl-carrier protein] <=> trans-Dodec-2-enoyl-[acp] + H2O (R04965, EC 4.2.1.59). Catalysed by 3-hydroxyacyl-[acyl-carrier-protein] dehydratase: LNP22_05510, LNP22_16725; UDP-3-O-[3-hydroxymyristoyl] N-acetylglucosamine deacetylase / 3-hydroxyacyl-[acyl-carrier-protein] dehydratase: LNP22_12615.
20) trans-Dodec-2-enoyl-[acp] <=> Dodecanoyl-[acyl-carrier protein]. Dodecanoyl-[acyl-carrier protein] + NAD+ <=> trans-Dodec-2-enoyl-[acp] + NADH + H+ (R04724, EC 1.3.1.9). Catalysed by enoyl-[acyl-carrier protein] reductase / trans-2-enoyl-CoA reductase (NAD+): LNP22_12350; enoyl-[acyl-carrier protein] reductase II: LNP22_11165.
21) Dodecanoyl-[acyl-carrier protein] + Malonyl-[acyl-carrier protein] <=> 3-Oxotetradecanoyl-[acp]. Dodecanoyl-[acyl-carrier protein] + Malonyl-[acyl-carrier protein] <=> 3-Oxotetradecanoyl-[acp] + CO2 + Acyl-carrier protein (R04726, EC 2.3.1.179, 2.3.1.41). Catalysed by 3-oxoacyl-[acyl-carrier-protein] synthase I: LNP22_05540, LNP22_05555, LNP22_05620, LNP22_16730; 3-oxoacyl-[acyl-carrier-protein] synthase II: fabF.
22) 3-Oxotetradecanoyl-[acp] <=> (3R)-3-Hydroxytetradecanoyl-[acyl-carrier protein]. (3R)-3-Hydroxytetradecanoyl-[acyl-carrier protein] + NADP+ <=> 3-Oxotetradecanoyl-[acp] + NADPH + H+ (R04566, EC 1.1.1.100). Catalysed by 3-oxoacyl-[acyl-carrier protein] reductase: fabG, LNP22_13065, LNP22_13075.
23) (3R)-3-Hydroxytetradecanoyl-[acyl-carrier protein] <=> trans-Tetradec-2-enoyl-[acp]. (3R)-3-Hydroxytetradecanoyl-[acyl-carrier protein] <=> trans-Tetradec-2-enoyl-[acp] + H2O (R04568, EC 4.2.1.59). Catalysed by 3-hydroxyacyl-[acyl-carrier-protein] dehydratase: LNP22_05510, LNP22_16725; UDP-3-O-[3-hydroxymyristoyl] N-acetylglucosamine deacetylase / 3-hydroxyacyl-[acyl-carrier-protein] dehydratase: LNP22_12615.
24) trans-Tetradec-2-enoyl-[acp] <=> Tetradecanoyl-[acp]. Tetradecanoyl-[acp] + NAD+ <=> trans-Tetradec-2-enoyl-[acp] + NADH + H+ (R04966, EC 1.3.1.9). Catalysed by enoyl-[acyl-carrier protein] reductase / trans-2-enoyl-CoA reductase (NAD+): LNP22_12350; enoyl-[acyl-carrier protein] reductase II: LNP22_11165.
25) Tetradecanoyl-[acp] + Malonyl-[acyl-carrier protein] <=> 3-Oxohexadecanoyl-[acp]. Tetradecanoyl-[acp] + Malonyl-[acyl-carrier protein] <=> 3-Oxohexadecanoyl-[acp] + CO2 + Acyl-carrier protein (R04968, EC 2.3.1.179, 2.3.1.41). Catalysed by 3-oxoacyl-[acyl-carrier-protein] synthase I: LNP22_05540, LNP22_05555, LNP22_05620, LNP22_16730; 3-oxoacyl-[acyl-carrier-protein] synthase II: fabF.
26) 3-Oxohexadecanoyl-[acp] <=> (3R)-3-Hydroxypalmitoyl-[acyl-carrier protein]. (3R)-3-Hydroxypalmitoyl-[acyl-carrier protein] + NADP+ <=> 3-Oxohexadecanoyl-[acp] + NADPH + H+ (R04543, EC 1.1.1.100). Catalysed by 3-oxoacyl-[acyl-carrier protein] reductase: fabG, LNP22_13065, LNP22_13075.
27) (3R)-3-Hydroxypalmitoyl-[acyl-carrier protein] <=> trans-Hexadec-2-enoyl-[acp]. (3R)-3-Hydroxypalmitoyl-[acyl-carrier protein] <=> trans-Hexadec-2-enoyl-[acp] + H2O (R04544, EC 4.2.1.59). Catalysed by 3-hydroxyacyl-[acyl-carrier-protein] dehydratase: LNP22_05510, LNP22_16725; UDP-3-O-[3-hydroxymyristoyl] N-acetylglucosamine deacetylase / 3-hydroxyacyl-[acyl-carrier-protein] dehydratase: LNP22_12615.
28) trans-Hexadec-2-enoyl-[acp] <=> Hexadecanoyl-[acp]. Hexadecanoyl-[acp] + NAD+ <=> trans-Hexadec-2-enoyl-[acp] + NADH + H+ (R04969, EC 1.3.1.9). Catalysed by enoyl-[acyl-carrier protein] reductase / trans-2-enoyl-CoA reductase (NAD+): LNP22_12350; enoyl-[acyl-carrier protein] reductase II: LNP22_11165.

Citrate cycle (TCA cycle, Krebs cycle) (module M00009, complete in this genome):
1) Acetyl-CoA + Oxaloacetate <=> Citrate. Citrate + CoA <=> Acetyl-CoA + H2O + Oxaloacetate (R00351, EC 2.3.3.1). Catalysed by citrate synthase: LNP22_02110.
2) Citrate <=> Isocitrate. Citrate <=> cis-Aconitate + H2O (R01325, EC 4.2.1.3). Catalysed by aconitate hydratase 2 / 2-methylisocitrate dehydratase: LNP22_09665; aconitate hydratase A / 2-methylisocitrate dehydratase: LNP22_09670. Then: Isocitrate <=> cis-Aconitate + H2O (R01900, EC 4.2.1.3). Catalysed by aconitate hydratase 2 / 2-methylisocitrate dehydratase: LNP22_09665; aconitate hydratase A / 2-methylisocitrate dehydratase: LNP22_09670. Alternatively: Citrate <=> Isocitrate (R01324, EC 4.2.1.3). Catalysed by aconitate hydratase 2 / 2-methylisocitrate dehydratase: LNP22_09665; aconitate hydratase A / 2-methylisocitrate dehydratase: LNP22_09670.
3) Isocitrate <=> 2-Oxoglutarate. Isocitrate + NADP+ <=> Oxalosuccinate + NADPH + H+ (R01899, EC 1.1.1.42). Catalysed by isocitrate dehydrogenase: LNP22_10255. Then: Oxalosuccinate <=> 2-Oxoglutarate + CO2 (R00268, EC 1.1.1.42). Catalysed by isocitrate dehydrogenase: LNP22_10255. Alternatively: Isocitrate + NADP+ <=> 2-Oxoglutarate + CO2 + NADPH + H+ (R00267, EC 1.1.1.42). Catalysed by isocitrate dehydrogenase: LNP22_10255.
4) 2-Oxoglutarate + Enzyme N6-(lipoyl)lysine => [Dihydrolipoyllysine-residue succinyltransferase] S-succinyldihydrolipoyllysine. 2-Oxoglutarate + Thiamin diphosphate <=> 3-Carboxy-1-hydroxypropyl-ThPP + CO2 (R00621, EC 1.2.4.2). Catalysed by 2-oxoglutarate dehydrogenase E1 component: LNP22_06350. Then: 3-Carboxy-1-hydroxypropyl-ThPP + Enzyme N6-(lipoyl)lysine <=> [Dihydrolipoyllysine-residue succinyltransferase] S-succinyldihydrolipoyllysine + Thiamin diphosphate (R03316, EC 1.2.4.2). Catalysed by 2-oxoglutarate dehydrogenase E1 component: LNP22_06350. Alternatively: 2-Oxoglutarate + Enzyme N6-(lipoyl)lysine <=> [Dihydrolipoyllysine-residue succinyltransferase] S-succinyldihydrolipoyllysine + CO2 (R01700, EC 1.2.4.2). Catalysed by 2-oxoglutarate dehydrogenase E1 component: LNP22_06350.
5) [Dihydrolipoyllysine-residue succinyltransferase] S-succinyldihydrolipoyllysine => Succinyl-CoA + Enzyme N6-(dihydrolipoyl)lysine. Succinyl-CoA + Enzyme N6-(dihydrolipoyl)lysine <=> CoA + [Dihydrolipoyllysine-residue succinyltransferase] S-succinyldihydrolipoyllysine (R02570, EC 2.3.1.61). Catalysed by 2-oxoglutarate dehydrogenase E2 component (dihydrolipoamide succinyltransferase): odhB (LNP22_06345), LNP22_18120.
6) Enzyme N6-(dihydrolipoyl)lysine <=> Enzyme N6-(lipoyl)lysine. Enzyme N6-(dihydrolipoyl)lysine + NAD+ <=> Enzyme N6-(lipoyl)lysine + NADH + H+ (R07618, EC 1.8.1.4). Catalysed by dihydrolipoyl dehydrogenase: lpdA (LNP22_10100), lpdA (LNP22_16900).
7) Succinyl-CoA <=> Succinate. ATP + Succinate + CoA <=> ADP + Orthophosphate + Succinyl-CoA (R00405, EC 6.2.1.5). Catalysed by succinyl-CoA synthetase alpha subunit: sucD (LNP22_12640); succinyl-CoA synthetase beta subunit: sucC (LNP22_10190).
8) Succinate <=> Fumarate. Quinone + Succinate <=> Hydroquinone + Fumarate (R02164, EC 1.3.5.1). Catalysed by succinate dehydrogenase flavoprotein subunit: LNP22_03820, LNP22_14025; succinate dehydrogenase iron-sulfur subunit: LNP22_03815, LNP22_14030; succinate dehydrogenase cytochrome b subunit: LNP22_03825, LNP22_14020.
9) Fumarate <=> (S)-Malate. (S)-Malate <=> Fumarate + H2O (R01082, EC 4.2.1.2). Catalysed by fumarate hydratase, class I: LNP22_04720; fumarate hydratase, class II: fumC (LNP22_17330).
10) (S)-Malate <=> Oxaloacetate. (S)-Malate + NAD+ <=> Oxaloacetate + NADH + H+ (R00342, EC 1.1.1.37). Catalysed by malate dehydrogenase: mdh (LNP22_10620). Alternatively: (S)-Malate + Quinone <=> Oxaloacetate + Hydroquinone (R00361, EC 1.1.5.4). Catalysed by malate dehydrogenase (quinone): LNP22_11850.

De novo purine biosynthesis, PRPP + glutamine => IMP (module M00048, complete in this genome):
1) 5-Phospho-alpha-D-ribose 1-diphosphate + L-Glutamine <=> 5-Phosphoribosylamine. 5-Phosphoribosylamine + Diphosphate + L-Glutamate <=> L-Glutamine + 5-Phospho-alpha-D-ribose 1-diphosphate + H2O (R01072, EC 2.4.2.14). Catalysed by amidophosphoribosyltransferase: LNP22_05755.
2) 5-Phosphoribosylamine <=> 5'-Phosphoribosylglycinamide. ATP + 5-Phosphoribosylamine + Glycine <=> ADP + Orthophosphate + 5'-Phosphoribosylglycinamide (R04144, EC 6.3.4.13). Catalysed by phosphoribosylamine---glycine ligase: purD (LNP22_05300).
3) 5'-Phosphoribosylglycinamide <=> 5'-Phosphoribosyl-N-formylglycinamide. 10-Formyltetrahydrofolate + 5'-Phosphoribosylglycinamide <=> Tetrahydrofolate + 5'-Phosphoribosyl-N-formylglycinamide (R04325, EC 2.1.2.2). Catalysed by phosphoribosylglycinamide formyltransferase 1: purN (LNP22_05770). Alternatively: Formate + ATP + 5'-Phosphoribosylglycinamide <=> ADP + Orthophosphate + 5'-Phosphoribosyl-N-formylglycinamide (R06974, EC 6.3.1.21). Catalysed by phosphoribosylglycinamide formyltransferase 2: purT (LNP22_08440).
4) 5'-Phosphoribosyl-N-formylglycinamide <=> 2-(Formamido)-N1-(5'-phosphoribosyl)acetamidine. ATP + 5'-Phosphoribosyl-N-formylglycinamide + L-Glutamine + H2O <=> ADP + Orthophosphate + 2-(Formamido)-N1-(5'-phosphoribosyl)acetamidine + L-Glutamate (R04463, EC 6.3.5.3). Catalysed by phosphoribosylformylglycinamidine synthase: purL (LNP22_00140).
5) 2-(Formamido)-N1-(5'-phosphoribosyl)acetamidine <=> Aminoimidazole ribotide. ATP + 2-(Formamido)-N1-(5'-phosphoribosyl)acetamidine <=> ADP + Orthophosphate + Aminoimidazole ribotide (R04208, EC 6.3.3.1). Catalysed by phosphoribosylformylglycinamidine cyclo-ligase: LNP22_10965.
6) Aminoimidazole ribotide <=> 5-Carboxyamino-1-(5-phospho-D-ribosyl)imidazole. ATP + Aminoimidazole ribotide + HCO3- <=> ADP + Orthophosphate + 5-Carboxyamino-1-(5-phospho-D-ribosyl)imidazole (R07404, EC 6.3.4.18). Catalysed by 5-(carboxyamino)imidazole ribonucleotide synthase: LNP22_02405.
7) 5-Carboxyamino-1-(5-phospho-D-ribosyl)imidazole <=> 1-(5-Phospho-D-ribosyl)-5-amino-4-imidazolecarboxylate (R07405, EC 5.4.99.18). Catalysed by 5-(carboxyamino)imidazole ribonucleotide mutase: purE (LNP22_02420).
8) 1-(5-Phospho-D-ribosyl)-5-amino-4-imidazolecarboxylate <=> 1-(5'-Phosphoribosyl)-5-amino-4-(N-succinocarboxamide)-imidazole. ATP + 1-(5-Phospho-D-ribosyl)-5-amino-4-imidazolecarboxylate + L-Aspartate <=> ADP + Orthophosphate + 1-(5'-Phosphoribosyl)-5-amino-4-(N-succinocarboxamide)-imidazole (R04591, EC 6.3.2.6). Catalysed by phosphoribosylaminoimidazole-succinocarboxamide synthase: LNP22_14605.
9) 1-(5'-Phosphoribosyl)-5-amino-4-(N-succinocarboxamide)-imidazole <=> 1-(5'-Phosphoribosyl)-5-amino-4-imidazolecarboxamide. 1-(5'-Phosphoribosyl)-5-amino-4-(N-succinocarboxamide)-imidazole <=> Fumarate + 1-(5'-Phosphoribosyl)-5-amino-4-imidazolecarboxamide (R04559, EC 4.3.2.2). Catalysed by adenylosuccinate lyase: purB (LNP22_18220).
10) 1-(5'-Phosphoribosyl)-5-amino-4-imidazolecarboxamide <=> 1-(5'-Phosphoribosyl)-5-formamido-4-imidazolecarboxamide. 10-Formyltetrahydrofolate + 1-(5'-Phosphoribosyl)-5-amino-4-imidazolecarboxamide <=> Tetrahydrofolate + 1-(5'-Phosphoribosyl)-5-formamido-4-imidazolecarboxamide (R04560, EC 2.1.2.3). Catalysed by phosphoribosylaminoimidazolecarboxamide formyltransferase / IMP cyclohydrolase: purH (LNP22_07125).
11) 1-(5'-Phosphoribosyl)-5-formamido-4-imidazolecarboxamide <=> IMP. IMP + H2O <=> 1-(5'-Phosphoribosyl)-5-formamido-4-imidazolecarboxamide (R01127, EC 3.5.4.10). Catalysed by phosphoribosylaminoimidazolecarboxamide formyltransferase / IMP cyclohydrolase: purH.

Valine/isoleucine biosynthesis, pyruvate => valine / 2-oxobutanoate => isoleucine (module M00019, complete in this genome):
1) Pyruvate <=> (S)-2-Acetolactate. (S)-2-Acetolactate + CO2 <=> 2 Pyruvate (R00226, EC 2.2.1.6). Catalysed by acetolactate synthase I/II/III large subunit: ilvB (LNP22_13655); acetolactate synthase I/III small subunit: ilvN (LNP22_13660).
2) (S)-2-Acetolactate <=> 3-Hydroxy-3-methyl-2-oxobutanoic acid (R05071, EC 1.1.1.86). Catalysed by ketol-acid reductoisomerase: ilvC (LNP22_13665).
3) 3-Hydroxy-3-methyl-2-oxobutanoic acid => (R)-2,3-Dihydroxy-3-methylbutanoate. (R)-2,3-Dihydroxy-3-methylbutanoate + NADP+ <=> 3-Hydroxy-3-methyl-2-oxobutanoic acid + NADPH + H+ (R04440, EC 1.1.1.86). Catalysed by ketol-acid reductoisomerase: ilvC.
- Alternative to steps 2-3: (S)-2-Acetolactate => (R)-2,3-Dihydroxy-3-methylbutanoate. (R)-2,3-Dihydroxy-3-methylbutanoate + NADP+ <=> (S)-2-Acetolactate + NADPH + H+ (R04439, EC 1.1.1.86). Catalysed by ketol-acid reductoisomerase: ilvC.
4) (R)-2,3-Dihydroxy-3-methylbutanoate <=> 3-Methyl-2-oxobutanoic acid. (R)-2,3-Dihydroxy-3-methylbutanoate <=> 3-Methyl-2-oxobutanoic acid + H2O (R04441, EC 4.2.1.9). Catalysed by dihydroxy-acid dehydratase: ilvD (LNP22_13650).
5) 3-Methyl-2-oxobutanoic acid <=> L-Valine. L-Valine + 2-Oxoglutarate <=> 3-Methyl-2-oxobutanoic acid + L-Glutamate (R01214, EC 2.6.1.42). Catalysed by branched-chain amino acid aminotransferase: LNP22_01225, LNP22_17250.
6) New starting compound: 2-Oxobutanoate <=> (S)-2-Aceto-2-hydroxybutanoate. Pyruvate + 2-Oxobutanoate <=> (S)-2-Aceto-2-hydroxybutanoate + CO2 (R08648, EC 2.2.1.6). Catalysed by acetolactate synthase I/II/III large subunit: ilvB; acetolactate synthase I/III small subunit: ilvN.
7) (S)-2-Aceto-2-hydroxybutanoate <=> (R)-3-Hydroxy-3-methyl-2-oxopentanoate (R05069, EC 1.1.1.86). Catalysed by ketol-acid reductoisomerase: ilvC.
8) (R)-3-Hydroxy-3-methyl-2-oxopentanoate => (R)-2,3-Dihydroxy-3-methylpentanoate. (R)-2,3-Dihydroxy-3-methylpentanoate + NADP+ <=> (R)-3-Hydroxy-3-methyl-2-oxopentanoate + NADPH + H+ (R05068, EC 1.1.1.86). Catalysed by ketol-acid reductoisomerase: ilvC.
9) (R)-2,3-Dihydroxy-3-methylpentanoate <=> (S)-3-Methyl-2-oxopentanoic acid. (R)-2,3-Dihydroxy-3-methylpentanoate <=> (S)-3-Methyl-2-oxopentanoic acid + H2O (R05070, EC 4.2.1.9). Catalysed by dihydroxy-acid dehydratase: ilvD.
10) (S)-3-Methyl-2-oxopentanoic acid <=> L-Isoleucine. L-Isoleucine + 2-Oxoglutarate <=> (S)-3-Methyl-2-oxopentanoic acid + L-Glutamate (R02199, EC 2.6.1.42). Catalysed by branched-chain amino acid aminotransferase: LNP22_01225, LNP22_17250.

Heme biosynthesis, plants and bacteria, glutamate => heme (module M00121, complete in this genome):
1) L-Glutamate <=> L-Glutamyl-tRNA(Glu). tRNA(Glu) + L-Glutamate + ATP <=> L-Glutamyl-tRNA(Glu) + Diphosphate + AMP (R05578, EC 6.1.1.17). Catalysed by glutamyl-tRNA synthetase: gltX (LNP22_05115).
2) L-Glutamyl-tRNA(Glu) <=> (S)-4-Amino-5-oxopentanoate. L-Glutamyl-tRNA(Glu) + NADPH + H+ <=> (S)-4-Amino-5-oxopentanoate + tRNA(Glu) + NADP+ (R04109, EC 1.2.1.70). Catalysed by glutamyl-tRNA reductase: hemA (LNP22_04870).
3) (S)-4-Amino-5-oxopentanoate <=> 5-Aminolevulinate. 5-Aminolevulinate <=> (S)-4-Amino-5-oxopentanoate (R02272, EC 5.4.3.8). Catalysed by glutamate-1-semialdehyde 2,1-aminomutase: LNP22_03720, hemL (LNP22_09430).
4) 5-Aminolevulinate <=> Porphobilinogen. 2 5-Aminolevulinate <=> Porphobilinogen + 2 H2O (R00036, EC 4.2.1.24). Catalysed by porphobilinogen synthase: hemB (LNP22_04910).
5) Porphobilinogen <=> Hydroxymethylbilane. 4 Porphobilinogen + H2O <=> Hydroxymethylbilane + 4 Ammonia (R00084, EC 2.5.1.61). Catalysed by hydroxymethylbilane synthase: hemC (LNP22_04875).
6) Hydroxymethylbilane <=> Uroporphyrinogen III. Hydroxymethylbilane <=> Uroporphyrinogen III + H2O (R03165, EC 4.2.1.75). Catalysed by uroporphyrinogen-III synthase: LNP22_03285, LNP22_04880.
7) Uroporphyrinogen III <=> Coproporphyrinogen III. Uroporphyrinogen III <=> Coproporphyrinogen III + 4 CO2 (R03197, EC 4.1.1.37). Catalysed by uroporphyrinogen decarboxylase: hemE (LNP22_00910), hemE (LNP22_04885).
8) Coproporphyrinogen III <=> Protoporphyrinogen IX. Coproporphyrinogen III + Oxygen <=> Protoporphyrinogen IX + 2 CO2 + 2 H2O (R03220, EC 1.3.3.3). Catalysed by coproporphyrinogen III oxidase: hemF (LNP22_04905). Alternatively: Coproporphyrinogen III + 2 S-Adenosyl-L-methionine <=> Protoporphyrinogen IX + 2 CO2 + 2 L-Methionine + 2 5'-Deoxyadenosine (R06895, EC 1.3.98.3). Catalysed by oxygen-independent coproporphyrinogen III oxidase: hemN (LNP22_11920).
9) Protoporphyrinogen IX <=> Protoporphyrin. Protoporphyrinogen IX + 3 Acceptor <=> Protoporphyrin + 3 Reduced acceptor (R12605, EC 1.3.99.-). Catalysed by protoporphyrinogen IX oxidase: LNP22_04820.
10) Protoporphyrin <=> Heme. Protoporphyrin + Fe2+ <=> Heme + 2 H+ (R00310, EC 4.98.1.1). Catalysed by protoporphyrin/coproporphyrin ferrochelatase: hemH (LNP22_04825).

Histidine biosynthesis, PRPP => histidine (module M00026, complete in this genome):
1) 5-Phospho-alpha-D-ribose 1-diphosphate <=> 1-(5-Phospho-D-ribosyl)-ATP. 1-(5-Phospho-D-ribosyl)-ATP + Diphosphate <=> ATP + 5-Phospho-alpha-D-ribose 1-diphosphate (R01071, EC 2.4.2.17). Catalysed by ATP phosphoribosyltransferase: hisG (LNP22_13585).
2) 1-(5-Phospho-D-ribosyl)-ATP <=> Phosphoribosyl-AMP. 1-(5-Phospho-D-ribosyl)-ATP + H2O <=> Phosphoribosyl-AMP + Diphosphate (R04035, EC 3.6.1.31). Catalysed by phosphoribosyl-AMP cyclohydrolase / phosphoribosyl-ATP pyrophosphohydrolase: hisIE (LNP22_13620).
3) Phosphoribosyl-AMP <=> 5-(5-Phospho-D-ribosylaminoformimino)-1-(5-phosphoribosyl)-imidazole-4-carboxamide. Phosphoribosyl-AMP + H2O <=> 5-(5-Phospho-D-ribosylaminoformimino)-1-(5-phosphoribosyl)-imidazole-4-carboxamide (R04037, EC 3.5.4.19). Catalysed by phosphoribosyl-AMP cyclohydrolase / phosphoribosyl-ATP pyrophosphohydrolase: hisIE.
4) 5-(5-Phospho-D-ribosylaminoformimino)-1-(5-phosphoribosyl)-imidazole-4-carboxamide <=> N-(5'-Phospho-D-1'-ribulosylformimino)-5-amino-1-(5''-phospho-D-ribosyl)-4-imidazolecarboxamide (R04640, EC 5.3.1.16). Catalysed by phosphoribosylformimino-5-aminoimidazole carboxamide ribotide isomerase: hisA (LNP22_13610).
5) N-(5'-Phospho-D-1'-ribulosylformimino)-5-amino-1-(5''-phospho-D-ribosyl)-4-imidazolecarboxamide <=> D-erythro-1-(Imidazol-4-yl)glycerol 3-phosphate. N-(5'-Phospho-D-1'-ribulosylformimino)-5-amino-1-(5''-phospho-D-ribosyl)-4-imidazolecarboxamide + L-Glutamine <=> D-erythro-1-(Imidazol-4-yl)glycerol 3-phosphate + 1-(5'-Phosphoribosyl)-5-amino-4-imidazolecarboxamide + L-Glutamate (R04558, EC 4.3.2.10). Catalysed by imidazole glycerol-phosphate synthase subunit HisF: LNP22_01975, hisF (LNP22_13615); imidazole glycerol-phosphate synthase subunit HisH: hisH (LNP22_01980), hisH (LNP22_13605).
6) D-erythro-1-(Imidazol-4-yl)glycerol 3-phosphate <=> 3-(Imidazol-4-yl)-2-oxopropyl phosphate. D-erythro-1-(Imidazol-4-yl)glycerol 3-phosphate <=> 3-(Imidazol-4-yl)-2-oxopropyl phosphate + H2O (R03457, EC 4.2.1.19). Catalysed by imidazoleglycerol-phosphate dehydratase / histidinol-phosphatase: hisB (LNP22_13600).
7) 3-(Imidazol-4-yl)-2-oxopropyl phosphate <=> L-Histidinol phosphate. L-Histidinol phosphate + 2-Oxoglutarate <=> 3-(Imidazol-4-yl)-2-oxopropyl phosphate + L-Glutamate (R03243, EC 2.6.1.9). Catalysed by histidinol-phosphate aminotransferase: hisC (LNP22_13595).
8) L-Histidinol phosphate <=> L-Histidinol. L-Histidinol phosphate + H2O <=> L-Histidinol + Orthophosphate (R03013, EC 3.1.3.15). Catalysed by imidazoleglycerol-phosphate dehydratase / histidinol-phosphatase: hisB.
9) L-Histidinol <=> L-Histidinal. L-Histidinol + NAD+ <=> L-Histidinal + NADH + H+ (R03012, EC 1.1.1.23). Catalysed by histidinol dehydrogenase: hisD (LNP22_13590).
10) L-Histidinal <=> L-Histidine. L-Histidinal + H2O + NAD+ <=> L-Histidine + NADH + H+ (R01163, EC 1.1.1.23). Catalysed by histidinol dehydrogenase: hisD.

Lysine biosynthesis, DAP aminotransferase pathway, aspartate => lysine (module M00527, complete in this genome):
1) L-Aspartate <=> 4-Phospho-L-aspartate. ATP + L-Aspartate <=> ADP + 4-Phospho-L-aspartate (R00480, EC 2.7.2.4). Catalysed by aspartate kinase: LNP22_03190; bifunctional aspartokinase / homoserine dehydrogenase 1: thrA (LNP22_07290), thrA (LNP22_12120).
2) 4-Phospho-L-aspartate <=> L-Aspartate 4-semialdehyde. L-Aspartate 4-semialdehyde + Orthophosphate + NADP+ <=> 4-Phospho-L-aspartate + NADPH + H+ (R02291, EC 1.2.1.11). Catalysed by aspartate-semialdehyde dehydrogenase: LNP22_06525.
3) L-Aspartate 4-semialdehyde <=> (2S,4S)-4-Hydroxy-2,3,4,5-tetrahydrodipicolinate. L-Aspartate 4-semialdehyde + Pyruvate <=> (2S,4S)-4-Hydroxy-2,3,4,5-tetrahydrodipicolinate + H2O (R10147, EC 4.3.3.7). Catalysed by 4-hydroxy-tetrahydrodipicolinate synthase: LNP22_00850, dapA (LNP22_12315).
4) (2S,4S)-4-Hydroxy-2,3,4,5-tetrahydrodipicolinate <=> 2,3,4,5-Tetrahydrodipicolinate. 2,3,4,5-Tetrahydrodipicolinate + NAD+ + H2O <=> (2S,4S)-4-Hydroxy-2,3,4,5-tetrahydrodipicolinate + NADH + H+ (R04198, EC 1.17.1.8). Catalysed by 4-hydroxy-tetrahydrodipicolinate reductase: dapB (LNP22_01360). Alternatively: 2,3,4,5-Tetrahydrodipicolinate + NADP+ + H2O <=> (2S,4S)-4-Hydroxy-2,3,4,5-tetrahydrodipicolinate + NADPH + H+ (R04199, EC 1.17.1.8). Catalysed by 4-hydroxy-tetrahydrodipicolinate reductase: dapB.
5) 2,3,4,5-Tetrahydrodipicolinate <=> LL-2,6-Diaminoheptanedioate. LL-2,6-Diaminoheptanedioate + 2-Oxoglutarate <=> 2,3,4,5-Tetrahydrodipicolinate + L-Glutamate + H2O (R07613, EC 2.6.1.83). Catalysed by LL-diaminopimelate aminotransferase: LNP22_03085.
6) LL-2,6-Diaminoheptanedioate <=> meso-2,6-Diaminoheptanedioate (R02735, EC 5.1.1.7). Catalysed by diaminopimelate epimerase: dapF (LNP22_00075).
7) meso-2,6-Diaminoheptanedioate <=> L-Lysine. meso-2,6-Diaminoheptanedioate <=> L-Lysine + CO2 (R00451, EC 4.1.1.20). Catalysed by diaminopimelate decarboxylase: lysA (LNP22_10175).

Deoxyribonucleotide biosynthesis, ADP/GDP/CDP/UDP => dATP/dGTP/dCTP/dUTP (module M00053, complete in this genome):
1) ADP <=> dADP. dADP + Thioredoxin disulfide + H2O <=> Thioredoxin + ADP (R02017, EC 1.17.4.1). Catalysed by ribonucleoside-diphosphate reductase alpha chain: LNP22_03120; ribonucleoside-diphosphate reductase beta chain: LNP22_03125.
2) dADP <=> dATP. ATP + dADP <=> ADP + dATP (R01137, EC 2.7.4.6). Catalysed by nucleoside-diphosphate kinase: LNP22_18055.
3) New starting compound: GDP <=> dGDP. dGDP + Thioredoxin disulfide + H2O <=> GDP + Thioredoxin (R02019, EC 1.17.4.1). Catalysed by ribonucleoside-diphosphate reductase alpha chain: LNP22_03120; ribonucleoside-diphosphate reductase beta chain: LNP22_03125.
4) dGDP <=> dGTP. ATP + dGDP <=> ADP + dGTP (R01857, EC 2.7.4.6). Catalysed by nucleoside-diphosphate kinase: LNP22_18055.
5) New starting compound: CDP <=> dCDP. dCDP + Thioredoxin disulfide + H2O <=> Thioredoxin + CDP (R02024, EC 1.17.4.1). Catalysed by ribonucleoside-diphosphate reductase alpha chain: LNP22_03120; ribonucleoside-diphosphate reductase beta chain: LNP22_03125.
6) dCDP <=> dCTP. ATP + dCDP <=> ADP + dCTP (R02326, EC 2.7.4.6). Catalysed by nucleoside-diphosphate kinase: LNP22_18055.
7) New starting compound: UDP <=> dUDP. dUDP + Thioredoxin disulfide + H2O <=> Thioredoxin + UDP (R02018, EC 1.17.4.1). Catalysed by ribonucleoside-diphosphate reductase alpha chain: LNP22_03120; ribonucleoside-diphosphate reductase beta chain: LNP22_03125.
8) dUDP <=> dUTP. ATP + dUDP <=> ADP + dUTP (R02331, EC 2.7.4.6). Catalysed by nucleoside-diphosphate kinase: LNP22_18055.

Gluconeogenesis, oxaloacetate => fructose-6P (module M00003, complete in this genome):
1) Oxaloacetate <=> Phosphoenolpyruvate. ATP + Oxaloacetate <=> ADP + Phosphoenolpyruvate + CO2 (R00341, EC 4.1.1.49). Catalysed by phosphoenolpyruvate carboxykinase (ATP): pckA (LNP22_06680).
2) Phosphoenolpyruvate <=> 2-Phospho-D-glycerate. 2-Phospho-D-glycerate <=> Phosphoenolpyruvate + H2O (R00658, EC 4.2.1.11). Catalysed by enolase 1/2/3: eno (LNP22_02115).
3) 2-Phospho-D-glycerate <=> 3-Phospho-D-glycerate (R01518, EC 5.4.2.12). Catalysed by 2,3-bisphosphoglycerate-independent phosphoglycerate mutase: gpmI (LNP22_08535).
4) 3-Phospho-D-glycerate <=> 3-Phospho-D-glyceroyl phosphate. ATP + 3-Phospho-D-glycerate <=> ADP + 3-Phospho-D-glyceroyl phosphate (R01512, EC 2.7.2.3). Catalysed by phosphoglycerate kinase: LNP22_04995.
5) 3-Phospho-D-glyceroyl phosphate <=> D-Glyceraldehyde 3-phosphate. D-Glyceraldehyde 3-phosphate + Orthophosphate + NAD+ <=> 3-Phospho-D-glyceroyl phosphate + NADH + H+ (R01061, EC 1.2.1.12). Catalysed by glyceraldehyde 3-phosphate dehydrogenase (phosphorylating): LNP22_00085, gap (LNP22_01480), gap (LNP22_16420).
6) D-Glyceraldehyde 3-phosphate <=> Glycerone phosphate (R01015, EC 5.3.1.1). Catalysed by triosephosphate isomerase (TIM): tpiA (LNP22_12145).
7) Glycerone phosphate + D-Glyceraldehyde 3-phosphate <=> D-Fructose 1,6-bisphosphate. D-Fructose 1,6-bisphosphate <=> Glycerone phosphate + D-Glyceraldehyde 3-phosphate (R01068, EC 4.1.2.13). Catalysed by fructose-bisphosphate aldolase, class II: fbaA (LNP22_07145).
8) D-Fructose 1,6-bisphosphate <=> D-Fructose 6-phosphate. D-Fructose 1,6-bisphosphate + H2O <=> D-Fructose 6-phosphate + Orthophosphate (R00762, EC 3.1.3.11). Catalysed by fructose-1,6-bisphosphatase I: fbp (LNP22_03180).

Tryptophan biosynthesis, chorismate => tryptophan (module M00023, complete in this genome):
1) Chorismate <=> Anthranilate. Chorismate + Ammonia <=> Anthranilate + Pyruvate + H2O (R00985, EC 4.1.3.27). Catalysed by anthranilate synthase component I: LNP22_17750; anthranilate synthase component II: LNP22_17760. Alternatively: Chorismate + L-Glutamine <=> Anthranilate + Pyruvate + L-Glutamate (R00986, EC 4.1.3.27). Catalysed by anthranilate synthase component I: LNP22_17750; anthranilate synthase component II: LNP22_17760.
2) Anthranilate <=> N-(5-Phospho-D-ribosyl)anthranilate. N-(5-Phospho-D-ribosyl)anthranilate + Diphosphate <=> Anthranilate + 5-Phospho-alpha-D-ribose 1-diphosphate (R01073, EC 2.4.2.18). Catalysed by anthranilate phosphoribosyltransferase: trpD (LNP22_17765).
3) N-(5-Phospho-D-ribosyl)anthranilate <=> 1-(2-Carboxyphenylamino)-1-deoxy-D-ribulose 5-phosphate (R03509, EC 5.3.1.24). Catalysed by phosphoribosylanthranilate isomerase: LNP22_17775.
4) 1-(2-Carboxyphenylamino)-1-deoxy-D-ribulose 5-phosphate <=> Indoleglycerol phosphate. 1-(2-Carboxyphenylamino)-1-deoxy-D-ribulose 5-phosphate <=> Indoleglycerol phosphate + CO2 + H2O (R03508, EC 4.1.1.48). Catalysed by indole-3-glycerol phosphate synthase: trpC (LNP22_17770).
5) Indoleglycerol phosphate <=> L-Tryptophan. L-Serine + Indoleglycerol phosphate <=> L-Tryptophan + D-Glyceraldehyde 3-phosphate + H2O (R02722, EC 4.2.1.20). Catalysed by tryptophan synthase alpha chain: trpA (LNP22_17795); tryptophan synthase beta chain: trpB (LNP22_17780).

Glyoxylate cycle (module M00012, complete in this genome):
1) Acetyl-CoA + Oxaloacetate <=> Citrate. Reaction R00351 (LNP22_02110), as in step 1 of module M00009.
